Generated by homology with MetaCyc database (JunGeng/Microbiota-D3): 1-butanol autotrophic biosynthesis (engineered)
Organism: Coprococcus eutactus ATCC 27759
4 reactions and 5 genes.

1. 2,3-bisphosphoglycerate-independent phosphoglycerate mutase;2,3-bisphosphoglycerate-dependent phosphoglycerate mutase;cofactor-independent phosphoglycerate mutase, EC 5.4.2.12
   2-phospho-D-glycerate ⇌ 3-phospho-D-glycerate  (system)
   Genes: gpmI or NQ536_RS03340

2. phosphoglycerate kinase;3-phosphoglycerate kinase, EC 2.7.2.3
   ATP + 3-phospho-D-glycerate ⇌ ADP + 3-phospho-D-glyceroyl-phosphate  (system)
   Genes: NQ536_RS07035

3. enolase;phosphoglycerate enolase;phosphopyruvate hydratase, EC 4.2.1.11
   2-phospho-D-glycerate ⇌ phosphoenolpyruvate + H2O  (system)
   Genes: eno

4. pyruvate kinase, EC 2.7.1.40
   ADP + phosphoenolpyruvate + H+ → ATP + pyruvate  (system)
   Genes: pyk